# Metabolic pathways - Listeria monocytogenes Lm60 (serotype 1/2a) (part 1 of 6)
KEGG pathway lmom01100
Organism: Listeria monocytogenes Lm60 (serotype 1/2a) (Prokaryotes > Bacteria > Bacilli > Listeria)
The steps and any description are KEGG's general ones. This genome's genes are matched to them by orthology.
Class: Pathway map

Fatty acid biosynthesis, elongation (module M00083, complete in this genome)
(1) Acetyl-[acyl-carrier protein] + Malonyl-[acyl-carrier protein] <=> Acetoacetyl-[acp]. Acetyl-[acyl-carrier protein] + Malonyl-[acyl-carrier protein] <=> Acetoacetyl-[acp] + CO2 + Acyl-carrier protein (R04355, EC 2.3.1.179). Catalysed by 3-oxoacyl-[acyl-carrier-protein] synthase II: IJ09_13905.
(2) Acetoacetyl-[acp] <=> (3R)-3-Hydroxybutanoyl-[acyl-carrier protein]. (3R)-3-Hydroxybutanoyl-[acyl-carrier protein] + NADP+ <=> Acetoacetyl-[acp] + NADPH + H+ (R04533, EC 1.1.1.100). Catalysed by 3-oxoacyl-[acyl-carrier protein] reductase: IJ09_00795, fabG (IJ09_03035), IJ09_10620.
(3) (3R)-3-Hydroxybutanoyl-[acyl-carrier protein] <=> But-2-enoyl-[acyl-carrier protein]. (3R)-3-Hydroxybutanoyl-[acyl-carrier protein] <=> But-2-enoyl-[acyl-carrier protein] + H2O (R04428, EC 4.2.1.59). Catalysed by 3-hydroxyacyl-[acyl-carrier-protein] dehydratase: IJ09_12185.
(4) But-2-enoyl-[acyl-carrier protein] <=> Butyryl-[acp]. Butyryl-[acp] + NAD+ <=> But-2-enoyl-[acyl-carrier protein] + NADH + H+ (R04429, EC 1.3.1.9). Catalysed by enoyl-[acyl-carrier protein] reductase I: IJ09_05445; enoyl-[acyl-carrier protein] reductase II: IJ09_06260. Alternatively: Butyryl-[acp] + NADP+ <=> But-2-enoyl-[acyl-carrier protein] + NADPH + H+ (R04430, EC 1.3.1.10, 1.3.1.104). Catalysed by enoyl-[acyl-carrier protein] reductase I: IJ09_05445; enoyl-[acyl-carrier protein] reductase III: IJ09_01415.
(5) Butyryl-[acp] + Malonyl-[acyl-carrier protein] <=> 3-Oxohexanoyl-[acp]. Butyryl-[acp] + Malonyl-[acyl-carrier protein] <=> 3-Oxohexanoyl-[acp] + CO2 + Acyl-carrier protein (R04952, EC 2.3.1.179). Catalysed by 3-oxoacyl-[acyl-carrier-protein] synthase II: IJ09_13905.
(6) 3-Oxohexanoyl-[acp] <=> (3R)-3-Hydroxyhexanoyl-[acyl-carrier protein]. (3R)-3-Hydroxyhexanoyl-[acyl-carrier protein] + NADP+ <=> 3-Oxohexanoyl-[acp] + NADPH + H+ (R04953, EC 1.1.1.100). Catalysed by 3-oxoacyl-[acyl-carrier protein] reductase: IJ09_00795, fabG, IJ09_10620.
(7) (3R)-3-Hydroxyhexanoyl-[acyl-carrier protein] <=> trans-Hex-2-enoyl-[acp]. (3R)-3-Hydroxyhexanoyl-[acyl-carrier protein] <=> trans-Hex-2-enoyl-[acp] + H2O (R04954, EC 4.2.1.59). Catalysed by 3-hydroxyacyl-[acyl-carrier-protein] dehydratase: IJ09_12185.
(8) trans-Hex-2-enoyl-[acp] <=> Hexanoyl-[acp]. Hexanoyl-[acp] + NAD+ <=> trans-Hex-2-enoyl-[acp] + NADH + H+ (R04955, EC 1.3.1.9). Catalysed by enoyl-[acyl-carrier protein] reductase I: IJ09_05445; enoyl-[acyl-carrier protein] reductase II: IJ09_06260. Alternatively: Hexanoyl-[acp] + NADP+ <=> trans-Hex-2-enoyl-[acp] + NADPH + H+ (R04956, EC 1.3.1.10, 1.3.1.104). Catalysed by enoyl-[acyl-carrier protein] reductase I: IJ09_05445; enoyl-[acyl-carrier protein] reductase III: IJ09_01415.
(9) Hexanoyl-[acp] + Malonyl-[acyl-carrier protein] <=> 3-Oxooctanoyl-[acp]. Hexanoyl-[acp] + Malonyl-[acyl-carrier protein] <=> 3-Oxooctanoyl-[acp] + CO2 + Acyl-carrier protein (R04957, EC 2.3.1.179). Catalysed by 3-oxoacyl-[acyl-carrier-protein] synthase II: IJ09_13905.
(10) 3-Oxooctanoyl-[acp] <=> (3R)-3-Hydroxyoctanoyl-[acyl-carrier protein]. (3R)-3-Hydroxyoctanoyl-[acyl-carrier protein] + NADP+ <=> 3-Oxooctanoyl-[acp] + NADPH + H+ (R04536, EC 1.1.1.100). Catalysed by 3-oxoacyl-[acyl-carrier protein] reductase: IJ09_00795, fabG, IJ09_10620.
(11) (3R)-3-Hydroxyoctanoyl-[acyl-carrier protein] <=> trans-Oct-2-enoyl-[acp]. (3R)-3-Hydroxyoctanoyl-[acyl-carrier protein] <=> trans-Oct-2-enoyl-[acp] + H2O (R04537, EC 4.2.1.59). Catalysed by 3-hydroxyacyl-[acyl-carrier-protein] dehydratase: IJ09_12185.
(12) trans-Oct-2-enoyl-[acp] <=> Octanoyl-[acp]. Octanoyl-[acp] + NAD+ <=> trans-Oct-2-enoyl-[acp] + NADH + H+ (R04958, EC 1.3.1.9). Catalysed by enoyl-[acyl-carrier protein] reductase I: IJ09_05445; enoyl-[acyl-carrier protein] reductase II: IJ09_06260. Alternatively: Octanoyl-[acp] + NADP+ <=> trans-Oct-2-enoyl-[acp] + NADPH + H+ (R04959, EC 1.3.1.10, 1.3.1.104). Catalysed by enoyl-[acyl-carrier protein] reductase I: IJ09_05445; enoyl-[acyl-carrier protein] reductase III: IJ09_01415.
(13) Octanoyl-[acp] + Malonyl-[acyl-carrier protein] <=> 3-Oxodecanoyl-[acp]. Octanoyl-[acp] + Malonyl-[acyl-carrier protein] <=> 3-Oxodecanoyl-[acp] + CO2 + Acyl-carrier protein (R04960, EC 2.3.1.179). Catalysed by 3-oxoacyl-[acyl-carrier-protein] synthase II: IJ09_13905.
(14) 3-Oxodecanoyl-[acp] <=> (3R)-3-Hydroxydecanoyl-[acyl-carrier protein]. (3R)-3-Hydroxydecanoyl-[acyl-carrier protein] + NADP+ <=> 3-Oxodecanoyl-[acp] + NADPH (R04534, EC 1.1.1.100). Catalysed by 3-oxoacyl-[acyl-carrier protein] reductase: IJ09_00795, fabG, IJ09_10620.
(15) (3R)-3-Hydroxydecanoyl-[acyl-carrier protein] <=> trans-Dec-2-enoyl-[acp]. (3R)-3-Hydroxydecanoyl-[acyl-carrier protein] <=> trans-Dec-2-enoyl-[acp] + H2O (R04535, EC 4.2.1.59). Catalysed by 3-hydroxyacyl-[acyl-carrier-protein] dehydratase: IJ09_12185.
(16) trans-Dec-2-enoyl-[acp] <=> Decanoyl-[acp]. Decanoyl-[acp] + NAD+ <=> trans-Dec-2-enoyl-[acp] + NADH + H+ (R04961, EC 1.3.1.9). Catalysed by enoyl-[acyl-carrier protein] reductase I: IJ09_05445; enoyl-[acyl-carrier protein] reductase II: IJ09_06260. Alternatively: Decanoyl-[acp] + NADP+ <=> trans-Dec-2-enoyl-[acp] + NADPH + H+ (R04962, EC 1.3.1.10, 1.3.1.104). Catalysed by enoyl-[acyl-carrier protein] reductase I: IJ09_05445; enoyl-[acyl-carrier protein] reductase III: IJ09_01415.
(17) Decanoyl-[acp] + Malonyl-[acyl-carrier protein] <=> 3-Oxododecanoyl-[acp]. Decanoyl-[acp] + Malonyl-[acyl-carrier protein] <=> 3-Oxododecanoyl-[acp] + CO2 + Acyl-carrier protein (R04963, EC 2.3.1.179). Catalysed by 3-oxoacyl-[acyl-carrier-protein] synthase II: IJ09_13905.
(18) 3-Oxododecanoyl-[acp] <=> (3R)-3-Hydroxydodecanoyl-[acyl-carrier protein]. (3R)-3-Hydroxydodecanoyl-[acyl-carrier protein] + NADP+ <=> 3-Oxododecanoyl-[acp] + NADPH + H+ (R04964, EC 1.1.1.100). Catalysed by 3-oxoacyl-[acyl-carrier protein] reductase: IJ09_00795, fabG, IJ09_10620.
(19) (3R)-3-Hydroxydodecanoyl-[acyl-carrier protein] <=> trans-Dodec-2-enoyl-[acp]. (3R)-3-Hydroxydodecanoyl-[acyl-carrier protein] <=> trans-Dodec-2-enoyl-[acp] + H2O (R04965, EC 4.2.1.59). Catalysed by 3-hydroxyacyl-[acyl-carrier-protein] dehydratase: IJ09_12185.
(20) trans-Dodec-2-enoyl-[acp] <=> Dodecanoyl-[acyl-carrier protein]. Dodecanoyl-[acyl-carrier protein] + NAD+ <=> trans-Dodec-2-enoyl-[acp] + NADH + H+ (R04724, EC 1.3.1.9). Catalysed by enoyl-[acyl-carrier protein] reductase I: IJ09_05445; enoyl-[acyl-carrier protein] reductase II: IJ09_06260. Alternatively: Dodecanoyl-[acyl-carrier protein] + NADP+ <=> trans-Dodec-2-enoyl-[acp] + NADPH + H+ (R04725, EC 1.3.1.10, 1.3.1.104). Catalysed by enoyl-[acyl-carrier protein] reductase I: IJ09_05445; enoyl-[acyl-carrier protein] reductase III: IJ09_01415.
(21) Dodecanoyl-[acyl-carrier protein] + Malonyl-[acyl-carrier protein] <=> 3-Oxotetradecanoyl-[acp]. Dodecanoyl-[acyl-carrier protein] + Malonyl-[acyl-carrier protein] <=> 3-Oxotetradecanoyl-[acp] + CO2 + Acyl-carrier protein (R04726, EC 2.3.1.179). Catalysed by 3-oxoacyl-[acyl-carrier-protein] synthase II: IJ09_13905.
(22) 3-Oxotetradecanoyl-[acp] <=> (3R)-3-Hydroxytetradecanoyl-[acyl-carrier protein]. (3R)-3-Hydroxytetradecanoyl-[acyl-carrier protein] + NADP+ <=> 3-Oxotetradecanoyl-[acp] + NADPH + H+ (R04566, EC 1.1.1.100). Catalysed by 3-oxoacyl-[acyl-carrier protein] reductase: IJ09_00795, fabG, IJ09_10620.
(23) (3R)-3-Hydroxytetradecanoyl-[acyl-carrier protein] <=> trans-Tetradec-2-enoyl-[acp]. (3R)-3-Hydroxytetradecanoyl-[acyl-carrier protein] <=> trans-Tetradec-2-enoyl-[acp] + H2O (R04568, EC 4.2.1.59). Catalysed by 3-hydroxyacyl-[acyl-carrier-protein] dehydratase: IJ09_12185.
(24) trans-Tetradec-2-enoyl-[acp] <=> Tetradecanoyl-[acp]. Tetradecanoyl-[acp] + NAD+ <=> trans-Tetradec-2-enoyl-[acp] + NADH + H+ (R04966, EC 1.3.1.9). Catalysed by enoyl-[acyl-carrier protein] reductase I: IJ09_05445; enoyl-[acyl-carrier protein] reductase II: IJ09_06260. Alternatively: Tetradecanoyl-[acp] + NADP+ <=> trans-Tetradec-2-enoyl-[acp] + NADPH + H+ (R04967, EC 1.3.1.10, 1.3.1.104). Catalysed by enoyl-[acyl-carrier protein] reductase I: IJ09_05445; enoyl-[acyl-carrier protein] reductase III: IJ09_01415.
(25) Tetradecanoyl-[acp] + Malonyl-[acyl-carrier protein] <=> 3-Oxohexadecanoyl-[acp]. Tetradecanoyl-[acp] + Malonyl-[acyl-carrier protein] <=> 3-Oxohexadecanoyl-[acp] + CO2 + Acyl-carrier protein (R04968, EC 2.3.1.179). Catalysed by 3-oxoacyl-[acyl-carrier-protein] synthase II: IJ09_13905.
(26) 3-Oxohexadecanoyl-[acp] <=> (3R)-3-Hydroxypalmitoyl-[acyl-carrier protein]. (3R)-3-Hydroxypalmitoyl-[acyl-carrier protein] + NADP+ <=> 3-Oxohexadecanoyl-[acp] + NADPH + H+ (R04543, EC 1.1.1.100). Catalysed by 3-oxoacyl-[acyl-carrier protein] reductase: IJ09_00795, fabG, IJ09_10620.
(27) (3R)-3-Hydroxypalmitoyl-[acyl-carrier protein] <=> trans-Hexadec-2-enoyl-[acp]. (3R)-3-Hydroxypalmitoyl-[acyl-carrier protein] <=> trans-Hexadec-2-enoyl-[acp] + H2O (R04544, EC 4.2.1.59). Catalysed by 3-hydroxyacyl-[acyl-carrier-protein] dehydratase: IJ09_12185.
(28) trans-Hexadec-2-enoyl-[acp] <=> Hexadecanoyl-[acp]. Hexadecanoyl-[acp] + NAD+ <=> trans-Hexadec-2-enoyl-[acp] + NADH + H+ (R04969, EC 1.3.1.9). Catalysed by enoyl-[acyl-carrier protein] reductase I: IJ09_05445; enoyl-[acyl-carrier protein] reductase II: IJ09_06260. Alternatively: Hexadecanoyl-[acp] + NADP+ <=> trans-Hexadec-2-enoyl-[acp] + NADPH + H+ (R04970, EC 1.3.1.10, 1.3.1.104). Catalysed by enoyl-[acyl-carrier protein] reductase I: IJ09_05445; enoyl-[acyl-carrier protein] reductase III: IJ09_01415.

Cobalamin biosynthesis, anaerobic, uroporphyrinogen III => sirohydrochlorin => cobyrinate a,c-diamide (module M00924, complete in this genome)
(1) Uroporphyrinogen III <=> Precorrin 2. 2 S-Adenosyl-L-methionine + Uroporphyrinogen III <=> 2 S-Adenosyl-L-homocysteine + Precorrin 2 (R03194, EC 2.1.1.107). Catalysed by uroporphyrinogen III methyltransferase / synthase: IJ09_04330.
(2) Precorrin 2 <=> Sirohydrochlorin. Precorrin 2 + NAD+ <=> Sirohydrochlorin + NADH + H+ (R03947, EC 1.3.1.76). Catalysed by precorrin-2 dehydrogenase: IJ09_04630.
(3) Sirohydrochlorin <=> Cobalt-sirohydrochlorin. Sirohydrochlorin + Cobalt ion <=> Cobalt-sirohydrochlorin + 2 H+ (R05807, EC 4.99.1.3). Catalysed by sirohydrochlorin cobaltochelatase: IJ09_04325.
(4) Cobalt-sirohydrochlorin <=> Cobalt-factor III. Cobalt-sirohydrochlorin + S-Adenosyl-L-methionine <=> Cobalt-factor III + S-Adenosyl-L-homocysteine (R05808, EC 2.1.1.151). Catalysed by precorrin-2/cobalt-factor-2 C20-methyltransferase: IJ09_04320.
(5) Cobalt-factor III <=> Cobalt-precorrin 4. S-Adenosyl-L-methionine + Cobalt-factor III + Reduced acceptor <=> S-Adenosyl-L-homocysteine + Cobalt-precorrin 4 + Acceptor (R11580, EC 2.1.1.272). Catalysed by precorrin-3B C17-methyltransferase / cobalt-factor III methyltransferase: cbiH (IJ09_04340).
(6) Cobalt-precorrin 4 <=> Cobalt-precorrin 5A. Cobalt-precorrin 4 + S-Adenosyl-L-methionine <=> Cobalt-precorrin 5A + S-Adenosyl-L-homocysteine (R05810, EC 2.1.1.271). Catalysed by precorrin-4/cobalt-precorrin-4 C11-methyltransferase: cbiF (IJ09_04350).
(7) Cobalt-precorrin 5A <=> Cobalt-precorrin 5B. Cobalt-precorrin 5A + H2O <=> Cobalt-precorrin 5B + Acetaldehyde (R07772, EC 3.7.1.12). Catalysed by cobalt-precorrin 5A hydrolase: IJ09_04345.
(8) Cobalt-precorrin 5B <=> Cobalt-precorrin 6. Cobalt-precorrin 5B + S-Adenosyl-L-methionine <=> Cobalt-precorrin 6 + S-Adenosyl-L-homocysteine (R07773, EC 2.1.1.195). Catalysed by cobalt-precorrin-5B (C1)-methyltransferase: IJ09_04365.
(9) Cobalt-precorrin 6 <=> Cobalt-dihydro-precorrin 6. Cobalt-precorrin 6 + NADH + H+ <=> Cobalt-dihydro-precorrin 6 + NAD+ (R05812, EC 1.3.1.106). Catalysed by precorrin-6A/cobalt-precorrin-6A reductase: IJ09_04335.
(10) Cobalt-dihydro-precorrin 6 <=> Cobalt-precorrin 7. Cobalt-dihydro-precorrin 6 + S-Adenosyl-L-methionine <=> Cobalt-precorrin 7 + S-Adenosyl-L-homocysteine + CO2 (R07774, EC 2.1.1.196). Catalysed by cobalt-precorrin-6B (C15)-methyltransferase: IJ09_04355.
(11) Cobalt-precorrin 7 <=> Cobalt-precorrin 8. Cobalt-precorrin 7 + S-Adenosyl-L-methionine <=> Cobalt-precorrin 8 + S-Adenosyl-L-homocysteine (R07775, EC 2.1.1.289). Catalysed by cobalt-precorrin-7 (C5)-methyltransferase: IJ09_04360.
(12) Cobalt-precorrin 8 <=> Cobyrinate (R05814, EC 5.4.99.60). Catalysed by precorrin-8X/cobalt-precorrin-8 methylmutase: cbiC (IJ09_04370).
(13) Cobyrinate <=> Cob(II)yrinate a,c diamide. Cobyrinate + 2 L-Glutamine + 2 ATP + 2 H2O <=> Cob(II)yrinate a,c diamide + 2 L-Glutamate + 2 ADP + 2 Orthophosphate (R05815, EC 6.3.5.11). Catalysed by cobyrinic acid a,c-diamide synthase: IJ09_04380.

Pentose phosphate pathway (Pentose phosphate cycle) (module M00004, complete in this genome)
(1) beta-D-Glucose 6-phosphate <=> D-Glucono-1,5-lactone 6-phosphate. beta-D-Glucose 6-phosphate + NADP+ <=> D-Glucono-1,5-lactone 6-phosphate + NADPH + H+ (R02736, EC 1.1.1.363, 1.1.1.49). Catalysed by glucose-6-phosphate 1-dehydrogenase: IJ09_15325. Alternatively: beta-D-Glucose 6-phosphate + NAD+ <=> D-Glucono-1,5-lactone 6-phosphate + NADH + H+ (R10907, EC 1.1.1.363). Catalysed by glucose-6-phosphate 1-dehydrogenase: IJ09_15325.
(2) D-Glucono-1,5-lactone 6-phosphate <=> 6-Phospho-D-gluconate. D-Glucono-1,5-lactone 6-phosphate + H2O <=> 6-Phospho-D-gluconate (R02035, EC 3.1.1.31). Catalysed by 6-phosphogluconolactonase: IJ09_07560.
(3) 6-Phospho-D-gluconate <=> D-Ribulose 5-phosphate. 6-Phospho-D-gluconate + NADP+ <=> D-Ribulose 5-phosphate + CO2 + NADPH + H+ (R01528, EC 1.1.1.44). Catalysed by 6-phosphogluconate dehydrogenase: IJ09_03125. Alternatively: 6-Phospho-D-gluconate + NAD+ <=> D-Ribulose 5-phosphate + CO2 + NADH + H+ (R10221, EC 1.1.1.343). Catalysed by 6-phosphogluconate dehydrogenase: IJ09_03125.
(4) D-Ribulose 5-phosphate <=> D-Xylulose 5-phosphate (R01529, EC 5.1.3.1). Catalysed by ribulose-phosphate 3-epimerase: IJ09_00740, IJ09_06650, IJ09_07850, IJ09_07880, IJ09_11435, IJ09_11445.
(5) From the product of step 3: D-Ribulose 5-phosphate <=> D-Ribose 5-phosphate. D-Ribose 5-phosphate <=> D-Ribulose 5-phosphate (R01056, EC 5.3.1.6). Catalysed by ribose 5-phosphate isomerase A: IJ09_05415; ribose 5-phosphate isomerase B: IJ09_06645, IJ09_07885, IJ09_08590, IJ09_11365, IJ09_11430.
(6) D-Ribose 5-phosphate + D-Xylulose 5-phosphate <=> Sedoheptulose 7-phosphate + D-Glyceraldehyde 3-phosphate. Sedoheptulose 7-phosphate + D-Glyceraldehyde 3-phosphate <=> D-Ribose 5-phosphate + D-Xylulose 5-phosphate (R01641, EC 2.2.1.1). Catalysed by transketolase: IJ09_03485, IJ09_05125, IJ09_05130, IJ09_08605, IJ09_11440.
(7) Sedoheptulose 7-phosphate + D-Glyceraldehyde 3-phosphate <=> D-Erythrose 4-phosphate + D-Fructose 6-phosphate (R08575, EC 2.2.1.2). Catalysed by transaldolase: IJ09_08600, IJ09_10990.
(8) D-Erythrose 4-phosphate + D-Xylulose 5-phosphate <=> D-Fructose 6-phosphate + D-Glyceraldehyde 3-phosphate. D-Fructose 6-phosphate + D-Glyceraldehyde 3-phosphate <=> D-Erythrose 4-phosphate + D-Xylulose 5-phosphate (R01067, EC 2.2.1.1). Catalysed by transketolase: IJ09_03485, IJ09_05125, IJ09_05130, IJ09_08605, IJ09_11440.
(9) D-Fructose 6-phosphate <=> alpha-D-Glucose 6-phosphate. alpha-D-Glucose 6-phosphate <=> D-Fructose 6-phosphate (R13199, EC 5.3.1.9). Catalysed by glucose-6-phosphate isomerase: IJ09_12975.
(10) alpha-D-Glucose 6-phosphate <=> beta-D-Glucose 6-phosphate (R02739, EC 5.3.1.9). Catalysed by glucose-6-phosphate isomerase: IJ09_12975.

Valine/isoleucine biosynthesis, pyruvate => valine / 2-oxobutanoate => isoleucine (module M00019, complete in this genome)
(1) Pyruvate <=> (S)-2-Acetolactate. (S)-2-Acetolactate + CO2 <=> 2 Pyruvate (R00226, EC 2.2.1.6). Catalysed by acetolactate synthase I/II/III large subunit: IJ09_15185, IJ09_15295; acetolactate synthase I/III small subunit: IJ09_15290.
(2) (S)-2-Acetolactate <=> 3-Hydroxy-3-methyl-2-oxobutanoic acid (R05071, EC 1.1.1.86). Catalysed by ketol-acid reductoisomerase: IJ09_15285.
(3) 3-Hydroxy-3-methyl-2-oxobutanoic acid => (R)-2,3-Dihydroxy-3-methylbutanoate. (R)-2,3-Dihydroxy-3-methylbutanoate + NADP+ <=> 3-Hydroxy-3-methyl-2-oxobutanoic acid + NADPH + H+ (R04440, EC 1.1.1.86). Catalysed by ketol-acid reductoisomerase: IJ09_15285.
* Alternative to steps 2-3: (S)-2-Acetolactate => (R)-2,3-Dihydroxy-3-methylbutanoate. (R)-2,3-Dihydroxy-3-methylbutanoate + NADP+ <=> (S)-2-Acetolactate + NADPH + H+ (R04439, EC 1.1.1.86). Catalysed by ketol-acid reductoisomerase: IJ09_15285.
(4) (R)-2,3-Dihydroxy-3-methylbutanoate <=> 3-Methyl-2-oxobutanoic acid. (R)-2,3-Dihydroxy-3-methylbutanoate <=> 3-Methyl-2-oxobutanoic acid + H2O (R04441, EC 4.2.1.9). Catalysed by dihydroxy-acid dehydratase: IJ09_15300.
(5) 3-Methyl-2-oxobutanoic acid <=> L-Valine. L-Valine + 2-Oxoglutarate <=> 3-Methyl-2-oxobutanoic acid + L-Glutamate (R01214, EC 2.6.1.42). Catalysed by branched-chain amino acid aminotransferase: IJ09_05400.
(6) New starting compound: 2-Oxobutanoate <=> (S)-2-Aceto-2-hydroxybutanoate. Pyruvate + 2-Oxobutanoate <=> (S)-2-Aceto-2-hydroxybutanoate + CO2 (R08648, EC 2.2.1.6). Catalysed by acetolactate synthase I/II/III large subunit: IJ09_15185, IJ09_15295; acetolactate synthase I/III small subunit: IJ09_15290.
(7) (S)-2-Aceto-2-hydroxybutanoate <=> (R)-3-Hydroxy-3-methyl-2-oxopentanoate (R05069, EC 1.1.1.86). Catalysed by ketol-acid reductoisomerase: IJ09_15285.
(8) (R)-3-Hydroxy-3-methyl-2-oxopentanoate => (R)-2,3-Dihydroxy-3-methylpentanoate. (R)-2,3-Dihydroxy-3-methylpentanoate + NADP+ <=> (R)-3-Hydroxy-3-methyl-2-oxopentanoate + NADPH + H+ (R05068, EC 1.1.1.86). Catalysed by ketol-acid reductoisomerase: IJ09_15285.
(9) (R)-2,3-Dihydroxy-3-methylpentanoate <=> (S)-3-Methyl-2-oxopentanoic acid. (R)-2,3-Dihydroxy-3-methylpentanoate <=> (S)-3-Methyl-2-oxopentanoic acid + H2O (R05070, EC 4.2.1.9). Catalysed by dihydroxy-acid dehydratase: IJ09_15300.
(10) (S)-3-Methyl-2-oxopentanoic acid <=> L-Isoleucine. L-Isoleucine + 2-Oxoglutarate <=> (S)-3-Methyl-2-oxopentanoic acid + L-Glutamate (R02199, EC 2.6.1.42). Catalysed by branched-chain amino acid aminotransferase: IJ09_05400.

De novo purine biosynthesis, PRPP + glutamine => IMP (module M00048, complete in this genome)
(1) 5-Phospho-alpha-D-ribose 1-diphosphate + L-Glutamine <=> 5-Phosphoribosylamine. 5-Phosphoribosylamine + Diphosphate + L-Glutamate <=> L-Glutamine + 5-Phospho-alpha-D-ribose 1-diphosphate + H2O (R01072, EC 2.4.2.14). Catalysed by amidophosphoribosyltransferase: IJ09_01015.
(2) 5-Phosphoribosylamine <=> 5'-Phosphoribosylglycinamide. ATP + 5-Phosphoribosylamine + Glycine <=> ADP + Orthophosphate + 5'-Phosphoribosylglycinamide (R04144, EC 6.3.4.13). Catalysed by phosphoribosylamine---glycine ligase: IJ09_01035.
(3) 5'-Phosphoribosylglycinamide <=> 5'-Phosphoribosyl-N-formylglycinamide. 10-Formyltetrahydrofolate + 5'-Phosphoribosylglycinamide <=> Tetrahydrofolate + 5'-Phosphoribosyl-N-formylglycinamide (R04325, EC 2.1.2.2). Catalysed by phosphoribosylglycinamide formyltransferase 1: IJ09_01025.
(4) 5'-Phosphoribosyl-N-formylglycinamide <=> 2-(Formamido)-N1-(5'-phosphoribosyl)acetamidine. ATP + 5'-Phosphoribosyl-N-formylglycinamide + L-Glutamine + H2O <=> ADP + Orthophosphate + 2-(Formamido)-N1-(5'-phosphoribosyl)acetamidine + L-Glutamate (R04463, EC 6.3.5.3). Catalysed by phosphoribosylformylglycinamidine synthase subunit PurS: IJ09_01000; phosphoribosylformylglycinamidine synthase subunit PurQ / glutaminase: IJ09_01005; phosphoribosylformylglycinamidine synthase subunit PurL: IJ09_01010.
(5) 2-(Formamido)-N1-(5'-phosphoribosyl)acetamidine <=> Aminoimidazole ribotide. ATP + 2-(Formamido)-N1-(5'-phosphoribosyl)acetamidine <=> ADP + Orthophosphate + Aminoimidazole ribotide (R04208, EC 6.3.3.1). Catalysed by phosphoribosylformylglycinamidine cyclo-ligase: IJ09_01020.
(6) Aminoimidazole ribotide <=> 5-Carboxyamino-1-(5-phospho-D-ribosyl)imidazole. ATP + Aminoimidazole ribotide + HCO3- <=> ADP + Orthophosphate + 5-Carboxyamino-1-(5-phospho-D-ribosyl)imidazole (R07404, EC 6.3.4.18). Catalysed by 5-(carboxyamino)imidazole ribonucleotide synthase: IJ09_00985.
(7) 5-Carboxyamino-1-(5-phospho-D-ribosyl)imidazole <=> 1-(5-Phospho-D-ribosyl)-5-amino-4-imidazolecarboxylate (R07405, EC 5.4.99.18). Catalysed by 5-(carboxyamino)imidazole ribonucleotide mutase: IJ09_00980.
(8) 1-(5-Phospho-D-ribosyl)-5-amino-4-imidazolecarboxylate <=> 1-(5'-Phosphoribosyl)-5-amino-4-(N-succinocarboxamide)-imidazole. ATP + 1-(5-Phospho-D-ribosyl)-5-amino-4-imidazolecarboxylate + L-Aspartate <=> ADP + Orthophosphate + 1-(5'-Phosphoribosyl)-5-amino-4-(N-succinocarboxamide)-imidazole (R04591, EC 6.3.2.6). Catalysed by phosphoribosylaminoimidazole-succinocarboxamide synthase: IJ09_00995.
(9) 1-(5'-Phosphoribosyl)-5-amino-4-(N-succinocarboxamide)-imidazole <=> 1-(5'-Phosphoribosyl)-5-amino-4-imidazolecarboxamide. 1-(5'-Phosphoribosyl)-5-amino-4-(N-succinocarboxamide)-imidazole <=> Fumarate + 1-(5'-Phosphoribosyl)-5-amino-4-imidazolecarboxamide (R04559, EC 4.3.2.2). Catalysed by adenylosuccinate lyase: IJ09_00990.
(10) 1-(5'-Phosphoribosyl)-5-amino-4-imidazolecarboxamide <=> 1-(5'-Phosphoribosyl)-5-formamido-4-imidazolecarboxamide. 10-Formyltetrahydrofolate + 1-(5'-Phosphoribosyl)-5-amino-4-imidazolecarboxamide <=> Tetrahydrofolate + 1-(5'-Phosphoribosyl)-5-formamido-4-imidazolecarboxamide (R04560, EC 2.1.2.3). Catalysed by phosphoribosylaminoimidazolecarboxamide formyltransferase / IMP cyclohydrolase: purH (IJ09_01030).
(11) 1-(5'-Phosphoribosyl)-5-formamido-4-imidazolecarboxamide <=> IMP. IMP + H2O <=> 1-(5'-Phosphoribosyl)-5-formamido-4-imidazolecarboxamide (R01127, EC 3.5.4.10). Catalysed by phosphoribosylaminoimidazolecarboxamide formyltransferase / IMP cyclohydrolase: purH.

Histidine biosynthesis, PRPP => histidine (module M00026, complete in this genome)
(1) 5-Phospho-alpha-D-ribose 1-diphosphate <=> 1-(5-Phospho-D-ribosyl)-ATP. 1-(5-Phospho-D-ribosyl)-ATP + Diphosphate <=> ATP + 5-Phospho-alpha-D-ribose 1-diphosphate (R01071, EC 2.4.2.17). Catalysed by ATP phosphoribosyltransferase: IJ09_07510; ATP phosphoribosyltransferase regulatory subunit: IJ09_07505.
(2) 1-(5-Phospho-D-ribosyl)-ATP <=> Phosphoribosyl-AMP. 1-(5-Phospho-D-ribosyl)-ATP + H2O <=> Phosphoribosyl-AMP + Diphosphate (R04035, EC 3.6.1.31). Catalysed by phosphoribosyl-ATP pyrophosphohydrolase: IJ09_07545.
(3) Phosphoribosyl-AMP <=> 5-(5-Phospho-D-ribosylaminoformimino)-1-(5-phosphoribosyl)-imidazole-4-carboxamide. Phosphoribosyl-AMP + H2O <=> 5-(5-Phospho-D-ribosylaminoformimino)-1-(5-phosphoribosyl)-imidazole-4-carboxamide (R04037, EC 3.5.4.19). Catalysed by phosphoribosyl-AMP cyclohydrolase: IJ09_07540.
(4) 5-(5-Phospho-D-ribosylaminoformimino)-1-(5-phosphoribosyl)-imidazole-4-carboxamide <=> N-(5'-Phospho-D-1'-ribulosylformimino)-5-amino-1-(5''-phospho-D-ribosyl)-4-imidazolecarboxamide (R04640, EC 5.3.1.16). Catalysed by phosphoribosylformimino-5-aminoimidazole carboxamide ribotide isomerase: IJ09_07530.
(5) N-(5'-Phospho-D-1'-ribulosylformimino)-5-amino-1-(5''-phospho-D-ribosyl)-4-imidazolecarboxamide <=> D-erythro-1-(Imidazol-4-yl)glycerol 3-phosphate. N-(5'-Phospho-D-1'-ribulosylformimino)-5-amino-1-(5''-phospho-D-ribosyl)-4-imidazolecarboxamide + L-Glutamine <=> D-erythro-1-(Imidazol-4-yl)glycerol 3-phosphate + 1-(5'-Phosphoribosyl)-5-amino-4-imidazolecarboxamide + L-Glutamate (R04558, EC 4.3.2.10). Catalysed by imidazole glycerol-phosphate synthase subunit HisF: IJ09_07535; imidazole glycerol-phosphate synthase subunit HisH: hisH (IJ09_07525).
(6) D-erythro-1-(Imidazol-4-yl)glycerol 3-phosphate <=> 3-(Imidazol-4-yl)-2-oxopropyl phosphate. D-erythro-1-(Imidazol-4-yl)glycerol 3-phosphate <=> 3-(Imidazol-4-yl)-2-oxopropyl phosphate + H2O (R03457, EC 4.2.1.19). Catalysed by imidazoleglycerol-phosphate dehydratase: hisB (IJ09_07520).
(7) 3-(Imidazol-4-yl)-2-oxopropyl phosphate <=> L-Histidinol phosphate. L-Histidinol phosphate + 2-Oxoglutarate <=> 3-(Imidazol-4-yl)-2-oxopropyl phosphate + L-Glutamate (R03243, EC 2.6.1.9). Catalysed by histidinol-phosphate aminotransferase: IJ09_00205.
(8) L-Histidinol phosphate <=> L-Histidinol. L-Histidinol phosphate + H2O <=> L-Histidinol + Orthophosphate (R03013, EC 3.1.3.15). Catalysed by histidinol-phosphatase (PHP family): IJ09_07500.
(9) L-Histidinol <=> L-Histidinal. L-Histidinol + NAD+ <=> L-Histidinal + NADH + H+ (R03012, EC 1.1.1.23). Catalysed by histidinol dehydrogenase: IJ09_07515.
(10) L-Histidinal <=> L-Histidine. L-Histidinal + H2O + NAD+ <=> L-Histidine + NADH + H+ (R01163, EC 1.1.1.23). Catalysed by histidinol dehydrogenase: IJ09_07515.

Glycolysis (Embden-Meyerhof pathway), glucose => pyruvate (module M00001, complete in this genome)
(1) alpha-D-Glucose <=> alpha-D-Glucose 6-phosphate. ATP + alpha-D-Glucose <=> ADP + alpha-D-Glucose 6-phosphate (R01786, EC 2.7.1.2). Catalysed by glucokinase: IJ09_03315.
(2) alpha-D-Glucose 6-phosphate <=> D-Fructose 6-phosphate. Reaction R13199 (IJ09_12975), as in step 9 of module M00004.
(3) D-Fructose 6-phosphate <=> D-Fructose 1,6-bisphosphate. ATP + D-Fructose 6-phosphate <=> ADP + D-Fructose 1,6-bisphosphate (R00756, EC 2.7.1.11). Catalysed by 6-phosphofructokinase 1: IJ09_02135.
(4) D-Fructose 1,6-bisphosphate <=> Glycerone phosphate + D-Glyceraldehyde 3-phosphate (R01068, EC 4.1.2.13). Catalysed by fructose-bisphosphate aldolase, class II: IJ09_08520, IJ09_14240, IJ09_14245.
(5) Glycerone phosphate <=> D-Glyceraldehyde 3-phosphate. D-Glyceraldehyde 3-phosphate <=> Glycerone phosphate (R01015, EC 5.3.1.1). Catalysed by triosephosphate isomerase (TIM): IJ09_08585, tpiA (IJ09_12525).
(6) D-Glyceraldehyde 3-phosphate <=> 3-Phospho-D-glyceroyl phosphate. D-Glyceraldehyde 3-phosphate + Orthophosphate + NAD+ <=> 3-Phospho-D-glyceroyl phosphate + NADH + H+ (R01061, EC 1.2.1.12). Catalysed by glyceraldehyde 3-phosphate dehydrogenase (phosphorylating): IJ09_12515.
(7) 3-Phospho-D-glyceroyl phosphate <=> 3-Phospho-D-glycerate. ATP + 3-Phospho-D-glycerate <=> ADP + 3-Phospho-D-glyceroyl phosphate (R01512, EC 2.7.2.3). Catalysed by phosphoglycerate kinase: IJ09_12520.
(8) 3-Phospho-D-glycerate <=> 2-Phospho-D-glycerate. 2-Phospho-D-glycerate <=> 3-Phospho-D-glycerate (R01518, EC 5.4.2.11, 5.4.2.12). Catalysed by 2,3-bisphosphoglycerate-dependent phosphoglycerate mutase: gpmA (IJ09_13885); 2,3-bisphosphoglycerate-independent phosphoglycerate mutase: IJ09_12530.
(9) 2-Phospho-D-glycerate <=> Phosphoenolpyruvate. 2-Phospho-D-glycerate <=> Phosphoenolpyruvate + H2O (R00658, EC 4.2.1.11). Catalysed by enolase 1/2/3: eno (IJ09_12535).
(10) Phosphoenolpyruvate <=> Pyruvate. ATP + Pyruvate <=> ADP + Phosphoenolpyruvate (R00200, EC 2.7.1.40). Catalysed by pyruvate kinase: IJ09_02140.

Lysine biosynthesis, acetyl-DAP pathway, aspartate => lysine (module M00525, complete in this genome)
(1) L-Aspartate <=> 4-Phospho-L-aspartate. ATP + L-Aspartate <=> ADP + 4-Phospho-L-aspartate (R00480, EC 2.7.2.4). Catalysed by aspartate kinase: IJ09_02825, IJ09_04160, IJ09_12940.
(2) 4-Phospho-L-aspartate <=> L-Aspartate 4-semialdehyde. L-Aspartate 4-semialdehyde + Orthophosphate + NADP+ <=> 4-Phospho-L-aspartate + NADPH + H+ (R02291, EC 1.2.1.11). Catalysed by aspartate-semialdehyde dehydrogenase: IJ09_02820.
(3) L-Aspartate 4-semialdehyde <=> (2S,4S)-4-Hydroxy-2,3,4,5-tetrahydrodipicolinate. L-Aspartate 4-semialdehyde + Pyruvate <=> (2S,4S)-4-Hydroxy-2,3,4,5-tetrahydrodipicolinate + H2O (R10147, EC 4.3.3.7). Catalysed by 4-hydroxy-tetrahydrodipicolinate synthase: IJ09_02830.
(4) (2S,4S)-4-Hydroxy-2,3,4,5-tetrahydrodipicolinate <=> 2,3,4,5-Tetrahydrodipicolinate. 2,3,4,5-Tetrahydrodipicolinate + NAD+ + H2O <=> (2S,4S)-4-Hydroxy-2,3,4,5-tetrahydrodipicolinate + NADH + H+ (R04198, EC 1.17.1.8). Catalysed by 4-hydroxy-tetrahydrodipicolinate reductase: IJ09_00295. Alternatively: 2,3,4,5-Tetrahydrodipicolinate + NADP+ + H2O <=> (2S,4S)-4-Hydroxy-2,3,4,5-tetrahydrodipicolinate + NADPH + H+ (R04199, EC 1.17.1.8). Catalysed by 4-hydroxy-tetrahydrodipicolinate reductase: IJ09_00295.
(5) 2,3,4,5-Tetrahydrodipicolinate <=> N-Acetyl-L-2-amino-6-oxopimelate. 2,3,4,5-Tetrahydrodipicolinate + Acetyl-CoA + H2O <=> N-Acetyl-L-2-amino-6-oxopimelate + CoA (R04364, EC 2.3.1.89). Catalysed by tetrahydrodipicolinate N-acetyltransferase: IJ09_05235.
(6) N-Acetyl-L-2-amino-6-oxopimelate <=> N6-Acetyl-LL-2,6-diaminoheptanedioate. N6-Acetyl-LL-2,6-diaminoheptanedioate + 2-Oxoglutarate <=> N-Acetyl-L-2-amino-6-oxopimelate + L-Glutamate (R04467, EC 2.6.1.-). Catalysed by aminotransferase: IJ09_05260.
(7) N6-Acetyl-LL-2,6-diaminoheptanedioate <=> LL-2,6-Diaminoheptanedioate. N6-Acetyl-LL-2,6-diaminoheptanedioate + H2O <=> Acetate + LL-2,6-Diaminoheptanedioate (R02733, EC 3.5.1.47). Catalysed by N-acetyldiaminopimelate deacetylase: IJ09_05230.
(8) LL-2,6-Diaminoheptanedioate <=> meso-2,6-Diaminoheptanedioate (R02735, EC 5.1.1.7). Catalysed by diaminopimelate epimerase: IJ09_15125.
(9) meso-2,6-Diaminoheptanedioate <=> L-Lysine. meso-2,6-Diaminoheptanedioate <=> L-Lysine + CO2 (R00451, EC 4.1.1.20). Catalysed by diaminopimelate decarboxylase: IJ09_00070.

Methionine biosynthesis, aspartate => homoserine => methionine (module M00017, complete in this genome)
(1) L-Aspartate <=> 4-Phospho-L-aspartate. Reaction R00480 (IJ09_02825, IJ09_04160, IJ09_12940), as in step 1 of module M00525.
(2) 4-Phospho-L-aspartate <=> L-Aspartate 4-semialdehyde. Reaction R02291 (IJ09_02820), as in step 2 of module M00525.
(3) L-Aspartate 4-semialdehyde <=> L-Homoserine. L-Homoserine + NAD+ <=> L-Aspartate 4-semialdehyde + NADH + H+ (R01773, EC 1.1.1.3). Catalysed by homoserine dehydrogenase: IJ09_12065. Alternatively: L-Homoserine + NADP+ <=> L-Aspartate 4-semialdehyde + NADPH + H+ (R01775, EC 1.1.1.3). Catalysed by homoserine dehydrogenase: IJ09_12065.
(4) L-Homoserine <=> O-Succinyl-L-homoserine. Succinyl-CoA + L-Homoserine <=> CoA + O-Succinyl-L-homoserine (R01777, EC 2.3.1.46). Catalysed by homoserine O-acetyltransferase/O-succinyltransferase: IJ09_07380.
(5) O-Succinyl-L-homoserine <=> L-Cystathionine. O-Succinyl-L-homoserine + L-Cysteine <=> L-Cystathionine + Succinate (R03260, EC 2.5.1.48). Catalysed by cystathionine gamma-synthase: IJ09_01575.
